One subsystem of Shewanella_sp_S8_bc8_testmultiplegenomes (TheMEMOLab/SalmonMicrobialGenomeAtlas_SMGA), a genome-scale metabolic model of Shewanella sp. S8: 4 reactions and 2 genes.

1. carbamate hydro-lyase
   Carbamate + 2 H+ ⇌ CO2 + Ammonium  (cytosol)

2. NADH:hydroxylamine oxidoreductase
   H2O + NAD+ + Ammonium ⇌ 2 H+ + Hydroxylamine + NADH  (cytosol)
   Genes: Shewanella_sp._S8_bc8__testmultiplegenomes.RAST.CDS.4077

3. nitric oxide dioxygenase, EC 1.14.12.17
   NADH + 2 Nitric oxide + 2 O2 → H+ + NAD+ + 2 Nitrate  (cytosol)
   Genes: Shewanella_sp._S8_bc8__testmultiplegenomes.RAST.CDS.4246

4. nitric oxide dioxygenase, EC 1.14.12.17
   NADPH + 2 Nitric oxide + 2 O2 → H+ + NADP+ + 2 Nitrate  (cytosol)
   Genes: Shewanella_sp._S8_bc8__testmultiplegenomes.RAST.CDS.4246

Genes: Shewanella_sp._S8_bc8__testmultiplegenomes.RAST.CDS.4077, Shewanella_sp._S8_bc8__testmultiplegenomes.RAST.CDS.4246

Subsystem: Nitrogen metabolism